# De Novo Triacylglycerol Biosynthesis TG(18:1(11Z)/18:2(9Z,12Z)/20:3(5Z,8Z,11Z)) (SMP0086198, PW087217)

Organism: Caenorhabditis elegans
Category: Metabolic

## Description
A triglyceride (TG, triacylglycerol, TAG, or triacylglyceride) is an ester derived from glycerol and three fatty acids. Triglycerides are the main constituents of body fat in humans and other animals, as well as vegetable fat (Wikipedia). De novo biosynthesis of triglycerides is also known as the phosphatidic acid pathway. All membrane-localized enzymes are coloured dark green in the image. First, dihydroxyacetone phosphate (or glycerone phosphate) from glycolysis is used by the cytoplasmic enzyme glycerol-3-phosphate dehydrogenase [NAD(+)] to synthesize sn-glycerol 3-phosphate. Second, the mitochondrial outer membrane enzyme glycerol-3-phosphate acyltransferase esterifies an acyl-group to the sn-1 position of sn-glycerol 3-phosphate to form 1-acyl-sn-glycerol 3-phosphate (lysophosphatidic acid or LPA). The next three steps are localized to the endoplasmic reticulum membrane. The enzyme 1-acyl-sn-glycerol-3-phosphate acyltransferase converts LPA into phosphatidic acid (1,2-diacyl-sn-glycerol 3-phosphate) by esterifying an acyl-group to the sn-2 position of the glycerol backbone. Next, phosphatidate phosphatase catalyzes the conversion of phosphatidic acid into diacylglycerol. Last, the enzyme diacylglycerol O-acyltransferase synthesizes triacylglycerol from diacylglycerol and a fatty acyl-CoA.

## Reactions
1. NADH + Dihydroxyacetone phosphate + Hydrogen Ion => NAD + Glycerol 3-phosphate; enzyme: Glycerol-3-phosphate dehydrogenase [NAD(+)], cytoplasmic (gpdh-2)
2. Glycerol 3-phosphate + cis-Vaccenoyl-CoA => Coenzyme A + LPA(18:1(11Z)/0:0); enzyme: Probable glycerol-3-phosphate acyltransferase, mitochondrial (acl-6)
3. Transport: LPA(18:1(11Z)/0:0) [Mitochondrial Outer Membrane] => LPA(18:1(11Z)/0:0) [Endoplasmic Reticulum Membrane]
4. Linoleoyl-CoA + LPA(18:1(11Z)/0:0) => Coenzyme A + PA(18:1(11Z)/18:2(9Z,12Z)); enzyme: Putative 1-acyl-sn-glycerol-3-phosphate acyltransferase acl-1 (acl-1)
5. Water + PA(18:1(11Z)/18:2(9Z,12Z)) => DG(18:1(11Z)/18:2(9Z,12Z)/0:0) + Phosphate; enzyme: LiPIN (Mammalian lipodystrophy associated) homolog (lpin-1)
6. DG(18:1(11Z)/18:2(9Z,12Z)/0:0) + Meadoyl-CoA => Coenzyme A + TG(18:1(11Z)/18:2(9Z,12Z)/20:3(5Z,8Z,11Z)); enzyme: O-acyltransferase (mboa-2)

## Linked pathways
Glycolysis via Dihydroxyacetone phosphate

## Proteins
Probable glycerol-3-phosphate dehydrogenase 2 (gpdh-2, P34517); O-acyltransferase (mboa-2, Q9NCE1); LiPIN (Mammalian lipodystrophy associated) homolog (lpin-1, Q9XXT5); Putative 1-acyl-sn-glycerol-3-phosphate acyltransferase acl-1 (acl-1, Q93841); Probable glycerol-3-phosphate acyltransferase, mitochondrial (acl-6, Q22949)

## Metabolites
Coenzyme A; DG(18:1(11Z)/18:2(9Z,12Z)/0:0); Dihydroxyacetone phosphate; Glycerol 3-phosphate; Hydrogen Ion; LPA(18:1(11Z)/0:0); Linoleoyl-CoA; Meadoyl-CoA; NAD; NADH; PA(18:1(11Z)/18:2(9Z,12Z)); Phosphate; TG(18:1(11Z)/18:2(9Z,12Z)/20:3(5Z,8Z,11Z)); Water; cis-Vaccenoyl-CoA